Energy Production and Conversion in an organism or community that the file does not name
Subsystem of P2_A5 (Mvgnu/glyclact), a genome-scale metabolic model of an organism or community that the file does not name. It holds 4 reactions and 6 genes.
The model file names no subsystems; reactions are grouped by the subsystem or pathway that their identifiers have in BiGG, VMH, KEGG or MetaCyc, so a group may be only a fragment of its pathway.

1. Salicin 6-phosphate glucohydrolase (6PHBG2)
   H2O + Salicin 6-phosphate <=> 2-(Hydroxymethyl)phenol + Beta D glucose 6 phosphate  (cytosol)
   Genes: AIJAFFKC_00495

2. Acetolactate synthase (ACLS_a), EC 2.2.1.6
   H+ + Pyruvate + Thiamine diphosphate => CO2 + Hydroxy ethyl Thiamin diphosphate  (cytosol)
   Genes: AIJAFFKC_01951 and AIJAFFKC_01952

3. FADH2 dehydrogenase (menaquinone 7 as acceptor) (FADH2D)
   Flavin adenine dinucleotide reduced + Menaquinone 7 => Flavin adenine dinucleotide oxidized + Menaquinol 7  (cytosol)
   Genes: AIJAFFKC_01753 or (AIJAFFKC_00530 and AIJAFFKC_01753)

4. Glyceraldehyde-3-phosphate dehydrogenase (GAPD_1)
   Glyceraldehyde 3-phosphate + Nicotinamide adenine dinucleotide + Phosphate => 3-Phospho-D-glyceroyl phosphate + Nicotinamide adenine dinucleotide - reduced + H+  (cytosol)
   Genes: AIJAFFKC_01633

Genes: AIJAFFKC_00495, AIJAFFKC_01951, AIJAFFKC_01952, AIJAFFKC_01753, AIJAFFKC_00530, AIJAFFKC_01633